EMBL GEMs Bacillus smithii DSM 4216: Valine, leucine, and isoleucine metabolism
Organism: Bacillus smithii DSM 4216
19 reactions and 14 genes.
The model file names no subsystems; reactions are grouped by the subsystem or pathway that their identifiers have in BiGG, VMH, KEGG or MetaCyc, so a group may be only a fragment of its pathway.

- H2O + (S)-3-Hydroxyisobutyryl-CoA -> CoA + H+ + 3-Hydroxy-2-methylpropanoate in the cytosol. 3-hydroxyisobutyryl-CoA hydrolase (EC 3.1.2.4), no gene assigned.
- H+ + 2 Pyruvate -> (S)-2-Acetolactate + CO2 in the cytosol. Acetolactate synthase (EC 2.2.1.6), encoded by ilvB and ilvN.
- (R)-2,3-Dihydroxy-3-methylbutanoate + NADP+ <-> (S)-2-Acetolactate + H+ + NADPH in the cytosol. Ketol-acid reductoisomerase (2,3-dihydroxy-3-methylbutanoate) (EC 1.1.1.86), encoded by WP_081473023.1.
- O2 + 2 Isobutyryl-CoA -> 2 H2O + 2 2-Methylprop-2-enoyl-CoA in the cytosol. Acyl CoA dehydrogenase  isobutyryl CoA (EC 1.3.99.2), encoded by BSM4216_RS06905 or BSM4216_RS12820 or BSM4216_RS12930.
- (R)-2,3-Dihydroxy-3-methylbutanoate -> 3-Methyl-2-oxobutanoate + H2O in the cytosol. Dihydroxy-acid dehydratase (2,3-dihydroxy-3-methylbutanoate) (EC 4.2.1.9), encoded by ilvD.
- 3-Methyl-2-oxobutanoate + Acetyl-CoA + H2O -> 3-Carboxy-3-hydroxy-4-methylpentanoate + CoA + H+ in the cytosol. 2-isopropylmalate synthase (EC 2.3.3.13), encoded by BSM4216_RS03960.
- 2-Isopropylmaleate + H2O <-> 3-Carboxy-3-hydroxy-4-methylpentanoate in the cytosol. 2-isopropylmalate hydratase (EC 4.2.1.33), encoded by leuC and leuD.
- H2O + NAD+ + L-Valine <-> 3-Methyl-2-oxobutanoate + H+ + NADH + Ammonium in the cytosol. Valine dehydrogenase (EC 1.4.1.23, 1.4.1.9), encoded by bcd.
- 2-Oxoglutarate + L-Valine <-> 3-Methyl-2-oxobutanoate + L-Glutamate in the cytosol. Valine transaminase (EC 2.6.1.6), encoded by ilvE.
- 2-Oxoglutarate + L-Isoleucine <-> (S)-3-Methyl-2-oxopentanoate + L-Glutamate in the cytosol. Isoleucine transaminase (EC 2.6.1.42), encoded by ilvE.
- 2-Oxoglutarate + L-Leucine <-> 4-Methyl-2-oxopentanoate + L-Glutamate in the cytosol. Leucine transaminase (EC 2.6.1.67), encoded by ilvE.
- H2O + L-Leucine + NAD+ <-> 4-Methyl-2-oxopentanoate + H+ + NADH + Ammonium in the cytosol. L leucine dehydrogenase (EC 1.4.1.9), encoded by bcd.
- 3-Carboxy-2-hydroxy-4-methylpentanoate + NAD+ -> 3-Carboxy-4-methyl-2-oxopentanoate + H+ + NADH in the cytosol. 3-isopropylmalate dehydrogenase (EC 1.1.1.85), encoded by leuB.
- 3-Carboxy-4-methyl-2-oxopentanoate + H+ -> 4-Methyl-2-oxopentanoate + CO2 in the cytosol. 2-Oxo-4-methyl-3-carboxypentanoate decarboxylation (EC 1.1.1.85), spontaneous (no gene).
- 3-Carboxy-2-hydroxy-4-methylpentanoate <-> 2-Isopropylmaleate + H2O in the cytosol. 3-isopropylmalate dehydratase (EC 4.2.1.33), encoded by leuC and leuD.
- L-Threonine -> 2-Oxobutanoate + Ammonium in the cytosol. L-threonine deaminase (EC 4.3.1.19), encoded by WP_048624282.1.
- 2-Oxobutanoate + H+ + Pyruvate -> (S)-2-Aceto-2-hydroxybutanoate + CO2 in the cytosol. 2-aceto-2-hydroxybutanoate synthase (EC 2.2.1.6), encoded by ilvB and ilvN.
- (S)-2-Aceto-2-hydroxybutanoate + H+ + NADPH <-> (R)-2,3-Dihydroxy-3-methylpentanoate + NADP+ in the cytosol. Ketol-acid reductoisomerase (2-Acetolactate) (EC 1.1.1.86), encoded by WP_081473023.1.
- (R)-2,3-Dihydroxy-3-methylpentanoate -> (S)-3-Methyl-2-oxopentanoate + H2O in the cytosol. Dihydroxy-acid dehydratase (2,3-dihydroxy-3-methylpentanoate) (EC 4.2.1.9), encoded by ilvD.

Genes: ilvB, ilvN, BSM4216_RS06905, BSM4216_RS12820, BSM4216_RS12930, ilvD, ilvE, leuB, leuC, leuD, BSM4216_RS03960, WP_081473023.1, bcd, WP_048624282.1